Lysine biosynthesis - Klebsiella pneumoniae subsp. pneumoniae KPNIH10
KEGG pathway kpc00300
Organism: Klebsiella pneumoniae subsp. pneumoniae KPNIH10 (Prokaryotes > Bacteria > Enterobacteria > Klebsiella)
Genes are placed on KEGG's reference pathway by orthology. The organism may not use every step.
Class: Metabolism > Amino acid metabolism

[Lysine biosynthesis, succinyl-DAP pathway, aspartate => lysine (module M00016, complete in this genome)]
(1) L-Aspartate => 4-Phospho-L-aspartate. ATP + L-Aspartate <=> ADP + 4-Phospho-L-aspartate (R00480, EC 2.7.2.4). Catalysed by aspartate kinase: KPNIH10_01340; bifunctional aspartokinase / homoserine dehydrogenase 1: thrA (KPNIH10_03625); bifunctional aspartokinase / homoserine dehydrogenase 2: metL (KPNIH10_00445).
(2) 4-Phospho-L-aspartate => L-Aspartate 4-semialdehyde. L-Aspartate 4-semialdehyde + Orthophosphate + NADP+ <=> 4-Phospho-L-aspartate + NADPH + H+ (R02291, EC 1.2.1.11). Catalysed by aspartate-semialdehyde dehydrogenase: KPNIH10_13525, KPNIH10_24655.
(3) L-Aspartate 4-semialdehyde => (2S,4S)-4-Hydroxy-2,3,4,5-tetrahydrodipicolinate. L-Aspartate 4-semialdehyde + Pyruvate <=> (2S,4S)-4-Hydroxy-2,3,4,5-tetrahydrodipicolinate + H2O (R10147, EC 4.3.3.7). Catalysed by 4-hydroxy-tetrahydrodipicolinate synthase: KPNIH10_12735, KPNIH10_16800, KPNIH10_18950.
(4) (2S,4S)-4-Hydroxy-2,3,4,5-tetrahydrodipicolinate => 2,3,4,5-Tetrahydrodipicolinate. 2,3,4,5-Tetrahydrodipicolinate + NAD+ + H2O <=> (2S,4S)-4-Hydroxy-2,3,4,5-tetrahydrodipicolinate + NADH + H+ (R04198, EC 1.17.1.8). Catalysed by 4-hydroxy-tetrahydrodipicolinate reductase: KPNIH10_03810. Alternatively: 2,3,4,5-Tetrahydrodipicolinate + NADP+ + H2O <=> (2S,4S)-4-Hydroxy-2,3,4,5-tetrahydrodipicolinate + NADPH + H+ (R04199, EC 1.17.1.8). Catalysed by 4-hydroxy-tetrahydrodipicolinate reductase: KPNIH10_03810.
(5) 2,3,4,5-Tetrahydrodipicolinate => N-Succinyl-2-L-amino-6-oxoheptanedioate. Succinyl-CoA + 2,3,4,5-Tetrahydrodipicolinate + H2O <=> CoA + N-Succinyl-2-L-amino-6-oxoheptanedioate (R04365, EC 2.3.1.117). Catalysed by 2,3,4,5-tetrahydropyridine-2,6-dicarboxylate N-succinyltransferase: dapD (KPNIH10_04545).
(6) N-Succinyl-2-L-amino-6-oxoheptanedioate <=> N-Succinyl-LL-2,6-diaminoheptanedioate. N-Succinyl-LL-2,6-diaminoheptanedioate + 2-Oxoglutarate <=> N-Succinyl-2-L-amino-6-oxoheptanedioate + L-Glutamate (R04475, EC 2.6.1.17). Catalysed by acetylornithine/N-succinyldiaminopimelate aminotransferase: argD (KPNIH10_24375).
(7) N-Succinyl-LL-2,6-diaminoheptanedioate => LL-2,6-Diaminoheptanedioate. N-Succinyl-LL-2,6-diaminoheptanedioate + H2O <=> Succinate + LL-2,6-Diaminoheptanedioate (R02734, EC 3.5.1.18). Catalysed by succinyl-diaminopimelate desuccinylase: KPNIH10_13315, KPNIH10_18915.
(8) LL-2,6-Diaminoheptanedioate <=> meso-2,6-Diaminoheptanedioate (R02735, EC 5.1.1.7). Catalysed by diaminopimelate epimerase: dapF (KPNIH10_00825).
(9) meso-2,6-Diaminoheptanedioate => L-Lysine. meso-2,6-Diaminoheptanedioate <=> L-Lysine + CO2 (R00451, EC 4.1.1.20). Catalysed by diaminopimelate decarboxylase: KPNIH10_21505.

[Further reactions]
- 2-Oxoadipate <=> L-2-Aminoadipate. L-2-Aminoadipate + 2-Oxoglutarate <=> 2-Oxoadipate + L-Glutamate (R01939, EC 2.6.1.39). Catalysed by 2-aminoadipate transaminase: KPNIH10_22630.
- meso-2,6-Diaminoheptanedioate => UDP-N-acetylmuramoyl-L-alanyl-gamma-D-glutamyl-meso-2,6-diaminopimelate. ATP + UDP-N-acetylmuramoyl-L-alanyl-D-glutamate + meso-2,6-Diaminoheptanedioate <=> ADP + Orthophosphate + UDP-N-acetylmuramoyl-L-alanyl-gamma-D-glutamyl-meso-2,6-diaminopimelate (R02788, EC 6.3.2.13). Catalysed by UDP-N-acetylmuramoyl-L-alanyl-D-glutamate--2,6-diaminopimelate ligase: murE (KPNIH10_04070).
- UDP-N-acetylmuramoyl-L-alanyl-gamma-D-glutamyl-meso-2,6-diaminopimelate => UDP-N-acetylmuramoyl-L-alanyl-D-glutamyl-6-carboxy-L-lysyl-D-alanyl-D-alanine. ATP + UDP-N-acetylmuramoyl-L-alanyl-gamma-D-glutamyl-meso-2,6-diaminopimelate + D-Alanyl-D-alanine <=> ADP + Orthophosphate + UDP-N-acetylmuramoyl-L-alanyl-D-glutamyl-6-carboxy-L-lysyl-D-alanyl-D-alanine (R04617, EC 6.3.2.10). Catalysed by UDP-N-acetylmuramoyl-tripeptide--D-alanyl-D-alanine ligase: murF (KPNIH10_04075).
- L-Homoserine <=> L-Aspartate 4-semialdehyde. L-Homoserine + NAD+ <=> L-Aspartate 4-semialdehyde + NADH + H+ (R01773, EC 1.1.1.3). Catalysed by bifunctional aspartokinase / homoserine dehydrogenase 1: thrA; bifunctional aspartokinase / homoserine dehydrogenase 2: metL.
- L-Homoserine <=> L-Aspartate 4-semialdehyde. L-Homoserine + NADP+ <=> L-Aspartate 4-semialdehyde + NADPH + H+ (R01775, EC 1.1.1.3). Catalysed by bifunctional aspartokinase / homoserine dehydrogenase 1: thrA; bifunctional aspartokinase / homoserine dehydrogenase 2: metL.

[Compounds on the reference map, across all species]
Acetyl-CoA; 2-Oxoglutarate; L-Lysine; L-Aspartate; L-Homoserine; 2-Oxoadipate; L-Aspartate 4-semialdehyde; N6-(L-1,3-Dicarboxypropyl)-L-lysine; LL-2,6-Diaminoheptanedioate; meso-2,6-Diaminoheptanedioate; L-2-Aminoadipate; (R)-2-Hydroxybutane-1,2,4-tricarboxylate; 4-Phospho-L-aspartate; L-2-Amino-6-oxoheptanedioate; 2,3,4,5-Tetrahydrodipicolinate; (Z)-But-1-ene-1,2,4-tricarboxylate; L-2-Aminoadipate 6-semialdehyde; N6-Acetyl-LL-2,6-diaminoheptanedioate; N-Succinyl-LL-2,6-diaminoheptanedioate; N-Succinyl-2-L-amino-6-oxoheptanedioate; UDP-N-acetylmuramoyl-L-alanyl-gamma-D-glutamyl-meso-2,6-diaminopimelate; UDP-N-acetylmuramoyl-L-alanyl-D-glutamyl-6-carboxy-L-lysyl-D-alanyl-D-alanine; alpha-Aminoadipoyl-S-acyl enzyme; N-Acetyl-L-2-amino-6-oxopimelate; L-2-Aminoadipate adenylate; Homoisocitrate; L-Pyrrolysine; LysW-gamma-L-alpha-aminoadipate; LysW-gamma-L-alpha-aminoadipyl 6-phosphate; LysW-gamma-L-alpha-aminoadipate 6-semialdehyde; LysW-gamma-L-lysine; (2S,4S)-4-Hydroxy-2,3,4,5-tetrahydrodipicolinate; (2R,3R)-3-Methylornithine; (2R,3R)-3-Methylornithinyl-N6-lysine; (2R,3R)-3-Methylglutamyl-5-semialdehyde-N6-lysine

[Modules complete in this genome]
- Lysine biosynthesis, succinyl-DAP pathway, aspartate => lysine (M00016)

[Related pathways]
- Glycolysis / Gluconeogenesis; Citrate cycle (TCA cycle); Alanine, aspartate and glutamate metabolism; Glycine, serine and threonine metabolism; Lysine degradation; Peptidoglycan biosynthesis; Pyruvate metabolism
